A KEGG organism pathway
Organism: Rhizobium sp. SL42 (Prokaryotes > Bacteria > Alphaproteobacteria > Rhizobium)
Derived from the reference map by orthology, which does not show that the pathway is active here.
Only part of this genome's gene assignments is listed here.

[Reactions]
* 4-Chlorocatechol => 3-Chloro-cis,cis-muconate. 4-Chlorocatechol + Oxygen <=> 3-Chloro-cis,cis-muconate (R04258, EC 1.13.11.1). Catalysed by catechol 1,2-dioxygenase: catA (IM739_21300).
* Tetrachlorocatechol => Tetrachloro-cis,cis-muconate. Tetrachlorocatechol + Oxygen <=> Tetrachloro-cis,cis-muconate (R09134, EC 1.13.11.1). Catalysed by catechol 1,2-dioxygenase: catA.

Name of this pathway: Chlorocyclohexane and chlorobenzene degradation - Rhizobium sp. SL42
KEGG pathway rhiu00361
Class: Metabolism > Xenobiotics biodegradation and metabolism
